Peptide metabolism in Homo sapiens (part 2 of 2)
Subsystem of blankName (saracardoso/Metabolic_Models), a genome-scale metabolic model of Homo sapiens. It holds 242 reactions.

reaction | equation | compartment | EC | gene rule | PMID
MAR11100: Metabolism (Formation/Degradation) of LysCysHis | 2 H2O + Lysyl-Cysteinyl-Histidine → cysteine + histidine + lysine | cytosol | - | - | - Closed in the default model.
MAR11101: Metabolism (Formation/Degradation) of LysGlnPhe | 2 H2O + Lysyl-Glutaminyl-Phenylalanine → glutamine + lysine + phenylalanine | cytosol | - | - | - Closed in the default model.
MAR11102: Metabolism (Formation/Degradation) of LysGluGlu | 2 H2O + Lysyl-Glutamyl-Glutamate → 2 glutamate + lysine | cytosol | - | - | - Closed in the default model.
MAR11103: Metabolism (Formation/Degradation) of LysLysLys | 2 H2O + Lysyl-Lysyl-Lysine → 3 lysine | cytosol | - | - | - Closed in the default model.
MAR11104: Metabolism (Formation/Degradation) of LysPheIle | 2 H2O + Lysyl-Phenylalanyl-Isoleucine → isoleucine + lysine + phenylalanine | cytosol | - | - | - Closed in the default model.
MAR11105: Metabolism (Formation/Degradation) of LysTrpArg | 2 H2O + Lysyl-Tryptophanyl-Arginine → arginine + lysine + tryptophan | cytosol | - | - | - Closed in the default model.
MAR11106: Metabolism (Formation/Degradation) of LystyrIle | 2 H2O + Lysyl-Tyrosyl-Isoleucine → isoleucine + lysine + tyrosine | cytosol | - | - | - Closed in the default model.
MAR11107: Metabolism (Formation/Degradation) of LysValPhe | 2 H2O + Lysyl-Valyl-Phenylalanine → lysine + phenylalanine + valine | cytosol | - | - | - Closed in the default model.
MAR11108: Metabolism (Formation/Degradation) of LysValTrp | 2 H2O + Lysyl-Valyl-Tryptophan → lysine + tryptophan + valine | cytosol | - | - | - Closed in the default model.
MAR11109: Metabolism (Formation/Degradation) of MetArgLeu | 2 H2O + Methionyl-Arginyl-Leucine → arginine + leucine + methionine | cytosol | - | - | - Closed in the default model.
MAR11110: Metabolism (Formation/Degradation) of MetAsntyr | 2 H2O + Methionyl-Asparaginyl-Tyrosine → asparagine + methionine + tyrosine | cytosol | - | - | - Closed in the default model.
MAR11111: Metabolism (Formation/Degradation) of MetGlntyr | 2 H2O + Methionyl-Glutaminyl-Tyrosine → glutamine + methionine + tyrosine | cytosol | - | - | - Closed in the default model.
MAR11112: Metabolism (Formation/Degradation) of MetGlyArg | 2 H2O + Methionyl-Glycyl-Arginine → arginine + glycine + methionine | cytosol | - | - | - Closed in the default model.
MAR11113: Metabolism (Formation/Degradation) of MetHisLys | 2 H2O + Methionyl-Histidyl-Lysine → histidine + lysine + methionine | cytosol | - | - | - Closed in the default model.
MAR11114: Metabolism (Formation/Degradation) of MetMetIle | 2 H2O + Methionyl-Methionyl-Isoleucine → isoleucine + 2 methionine | cytosol | - | - | - Closed in the default model.
MAR11115: Metabolism (Formation/Degradation) of MetPheArg | 2 H2O + Methionyl-Phenylalanyl-Arginine → arginine + methionine + phenylalanine | cytosol | - | - | - Closed in the default model.
MAR11116: Metabolism (Formation/Degradation) of MetTrpPhe | 2 H2O + Methionyl-Tryptophanyl-Phenylalanine → methionine + phenylalanine + tryptophan | cytosol | - | - | - Closed in the default model.
MAR11117: Metabolism (Formation/Degradation) of PheAsnMet | 2 H2O + Phenylalanyl-Asparaginyl-Methionine → asparagine + methionine + phenylalanine | cytosol | - | - | - Closed in the default model.
MAR11118: Metabolism (Formation/Degradation) of PheAsp | H2O + Phenylalanyl-Aspartate → aspartate + phenylalanine | cytosol | - | - | - Closed in the default model.
MAR11119: Metabolism (Formation/Degradation) of PheGlnPhe | 2 H2O + Phenylalanyl-Glutaminyl-Phenylalanine → glutamine + 2 phenylalanine | cytosol | - | - | - Closed in the default model.
MAR11120: Metabolism (Formation/Degradation) of PheLeu | H2O + Phenylalanyl-Leucine → leucine + phenylalanine | cytosol | - | - | - Closed in the default model.
MAR11121: Metabolism (Formation/Degradation) of PheLeuAsp | 2 H2O + Phenylalanyl-Leucyl-Aspartate → aspartate + leucine + phenylalanine | cytosol | - | - | - Closed in the default model.
MAR11122: Metabolism (Formation/Degradation) of PheLeuHis | 2 H2O + Phenylalanyl-Leucyl-Histidine → histidine + leucine + phenylalanine | cytosol | - | - | - Closed in the default model.
MAR11123: Metabolism (Formation/Degradation) of PheLysAla | 2 H2O + Phenylalanyl-Lysyl-Alanine → alanine + lysine + phenylalanine | cytosol | - | - | - Closed in the default model.
MAR11124: Metabolism (Formation/Degradation) of PheLysPro | 2 H2O + Phenylalanyl-Lysyl-Proline → lysine + phenylalanine + proline | cytosol | - | - | - Closed in the default model.
MAR11125: Metabolism (Formation/Degradation) of PhePhe | H2O + Phenylalanyl-Phenylalanine → 2 phenylalanine | cytosol | - | - | - Closed in the default model.
MAR11126: Metabolism (Formation/Degradation) of PhePheAsn | 2 H2O + Phenylalanyl-Phenylalaninyl-Asparagine → asparagine + 2 phenylalanine | cytosol | - | - | - Closed in the default model.
MAR11127: Metabolism (Formation/Degradation) of PhePheThr | 2 H2O + Phenylalanyl-Phenylalaninyl-Threonine → 2 phenylalanine + threonine | cytosol | - | - | - Closed in the default model.
MAR11128: Metabolism (Formation/Degradation) of PheProArg | 2 H2O + Phenylalanyl-Prolyl-Arginine → arginine + phenylalanine + proline | cytosol | - | - | - Closed in the default model.
MAR11129: Metabolism (Formation/Degradation) of PheSerTrp | 2 H2O + Phenylalanyl-Seryl-Tryptophan → phenylalanine + serine + tryptophan | cytosol | - | - | - Closed in the default model.
MAR11130: Metabolism (Formation/Degradation) of PheThrLys | 2 H2O + Phenylalanyl-Threonyl-Lysine → lysine + phenylalanine + threonine | cytosol | - | - | - Closed in the default model.
MAR11131: Metabolism (Formation/Degradation) of PheTrpLeu | 2 H2O + Phenylalanyl-Tryptophanyl-Leucine → leucine + phenylalanine + tryptophan | cytosol | - | - | - Closed in the default model.
MAR11132: Metabolism (Formation/Degradation) of Phetyr | H2O + Phenylalanyl-Tyrosine → phenylalanine + tyrosine | cytosol | - | - | - Closed in the default model.
MAR11133: Metabolism (Formation/Degradation) of PhetyrGln | 2 H2O + Phenylalanyl-Tyrosinyl-Glutamine → glutamine + phenylalanine + tyrosine | cytosol | - | - | - Closed in the default model.
MAR11134: Metabolism (Formation/Degradation) of PhetyrLys | 2 H2O + Phenylalanyl-Tyrosinyl-Lysine → lysine + phenylalanine + tyrosine | cytosol | - | - | - Closed in the default model.
MAR11135: Metabolism (Formation/Degradation) of ProArgAsp | 2 H2O + Prolyl-Arginyl-Aspartate → arginine + aspartate + proline | cytosol | - | - | - Closed in the default model.
MAR11136: Metabolism (Formation/Degradation) of ProArgCys | 2 H2O + Prolyl-Arginyl-Cysteine → arginine + cysteine + proline | cytosol | - | - | - Closed in the default model.
MAR11137: Metabolism (Formation/Degradation) of ProAsnCys | 2 H2O + Prolyl-Asparaginyl-Cysteine → asparagine + cysteine + proline | cytosol | - | - | - Closed in the default model.
MAR11138: Metabolism (Formation/Degradation) of ProCys | H2O + Prolyl-Cysteine → cysteine + proline | cytosol | - | - | - Closed in the default model.
MAR11139: Metabolism (Formation/Degradation) of ProGlnPro | 2 H2O + Prolyl-Glutaminyl-Proline → glutamine + 2 proline | cytosol | - | - | - Closed in the default model.
MAR11140: Metabolism (Formation/Degradation) of ProGluLys | 2 H2O + Prolyl-Glutamatsyl-Lysine → glutamate + lysine + proline | cytosol | - | - | - Closed in the default model.
MAR11141: Metabolism (Formation/Degradation) of ProHis | H2O + Prolyl-Histidine → histidine + proline | cytosol | - | - | - Closed in the default model.
MAR11142: Metabolism (Formation/Degradation) of ProHistyr | 2 H2O + Prolyl-Histidyl-Tyrosine → H+ + histidine + proline + tyrosine | cytosol | - | - | - Closed in the default model.
MAR11143: Metabolism (Formation/Degradation) of ProLeuArg | 2 H2O + Prolyl-Leucyl-Arginine → arginine + leucine + proline | cytosol | - | - | - Closed in the default model.
MAR11144: Metabolism (Formation/Degradation) of ProLysPro | 2 H2O + Prolyl-Lysyl-Proline → lysine + 2 proline | cytosol | - | - | - Closed in the default model.
MAR11145: Metabolism (Formation/Degradation) of ProPhe | H2O + Prolyl-Phenylalanine → phenylalanine + proline | cytosol | - | - | - Closed in the default model.
MAR11146: Metabolism (Formation/Degradation) of ProProArg | 2 H2O + Prolyl-Prolyl-Arginine → arginine + 2 proline | cytosol | - | - | - Closed in the default model.
MAR11147: Metabolism (Formation/Degradation) of ProProPro | 2 H2O + Prolyl-Prolyl-Proline → 3 proline | cytosol | - | - | - Closed in the default model.
MAR11148: Metabolism (Formation/Degradation) of ProTrpLys | 2 H2O + Prolyl-Tryptophanyl-Lysine → lysine + proline + tryptophan | cytosol | - | - | - Closed in the default model.
MAR11149: Metabolism (Formation/Degradation) of ProTrpThr | 2 H2O + Prolyl-Tryptophanyl-Threonine → proline + threonine + tryptophan | cytosol | - | - | - Closed in the default model.
MAR11150: Metabolism (Formation/Degradation) of ProValGln | 2 H2O + Prolyl-Valyl-Glutamine → glutamine + proline + valine | cytosol | - | - | - Closed in the default model.
MAR11151: Metabolism (Formation/Degradation) of SerArgAla | 2 H2O + Seryl-Arginyl-Alanine → alanine + arginine + serine | cytosol | - | - | - Closed in the default model.
MAR11152: Metabolism (Formation/Degradation) of SerArgTrp | 2 H2O + Seryl-Arginyl-Tryptophan → arginine + serine + tryptophan | cytosol | - | - | - Closed in the default model.
MAR11153: Metabolism (Formation/Degradation) of SerCysArg | 2 H2O + Seryl-Cysteinyl-Arginine → arginine + cysteine + serine | cytosol | - | - | - Closed in the default model.
MAR11154: Metabolism (Formation/Degradation) of SerGlyGlu | 2 H2O + Seryl-Glycyl-Glutamate → glutamate + glycine + serine | cytosol | - | - | - Closed in the default model.
MAR11155: Metabolism (Formation/Degradation) of SerLysHis | 2 H2O + Seryl-Lysyl-Histidine → histidine + lysine + serine | cytosol | - | - | - Closed in the default model.
MAR11156: Metabolism (Formation/Degradation) of SerPheLys | 2 H2O + Seryl-Phenylalanyl-Lysine → lysine + phenylalanine + serine | cytosol | - | - | - Closed in the default model.
MAR11157: Metabolism (Formation/Degradation) of SerTrpHis | 2 H2O + Seryl-Tryptophanyl-Histidine → histidine + serine + tryptophan | cytosol | - | - | - Closed in the default model.
MAR11158: Metabolism (Formation/Degradation) of ThrArgtyr | 2 H2O + Threonyl-Arginyl-Tyrosine → arginine + threonine + tyrosine | cytosol | - | - | - Closed in the default model.
MAR11159: Metabolism (Formation/Degradation) of ThrAsntyr | 2 H2O + Threonyl-Asparaginyl-Tyrosine → asparagine + threonine + tyrosine | cytosol | - | - | - Closed in the default model.
MAR11160: Metabolism (Formation/Degradation) of ThrGlnGlu | 2 H2O + Threonyl-Glutaminyl-Glutamate → glutamate + glutamine + threonine | cytosol | - | - | - Closed in the default model.
MAR11161: Metabolism (Formation/Degradation) of ThrGlntyr | 2 H2O + Threonyl-Glutaminyl-Tyrosine → glutamine + threonine + tyrosine | cytosol | - | - | - Closed in the default model.
MAR11162: Metabolism (Formation/Degradation) of ThrHisHis | 2 H2O + Threonyl-Histidinyl-Histidine → 2 histidine + threonine | cytosol | - | - | - Closed in the default model.
MAR11163: Metabolism (Formation/Degradation) of ThrIleArg | 2 H2O + Threonyl-Isoleucyl-Arginine → arginine + isoleucine + threonine | cytosol | - | - | - Closed in the default model.
MAR11164: Metabolism (Formation/Degradation) of ThrMetArg | 2 H2O + Threonyl-Methionyl-Arginine → arginine + methionine + threonine | cytosol | - | - | - Closed in the default model.
MAR11165: Metabolism (Formation/Degradation) of ThrPheArg | 2 H2O + Threonyl-Phenylalanyl-Arginine → arginine + phenylalanine + threonine | cytosol | - | - | - Closed in the default model.
MAR11166: Metabolism (Formation/Degradation) of ThrSerArg | 2 H2O + Threonyl-Seryl-Arginine → arginine + serine + threonine | cytosol | - | - | - Closed in the default model.
MAR11167: Metabolism (Formation/Degradation) of ThrThrArg | 2 H2O + Threonyl-Threonyl-Arginine → arginine + 2 threonine | cytosol | - | - | - Closed in the default model.
MAR11168: Metabolism (Formation/Degradation) of ThrtyrMet | 2 H2O + Threonyl-Tyrosyl-Methionine → methionine + threonine + tyrosine | cytosol | - | - | - Closed in the default model.
MAR11169: Metabolism (Formation/Degradation) of TrpAlaPro | 2 H2O + Tryptophanyl-Alanyl-Proline → alanine + proline + tryptophan | cytosol | - | - | - Closed in the default model.
MAR11170: Metabolism (Formation/Degradation) of TrpArgAla | 2 H2O + Tryptophanyl-Arginyl-Alanine → alanine + arginine + tryptophan | cytosol | - | - | - Closed in the default model.
MAR11171: Metabolism (Formation/Degradation) of TrpAspAsp | 2 H2O + Tryptophanyl-Aspartyl-Aspartate → 2 aspartate + tryptophan | cytosol | - | - | - Closed in the default model.
MAR11172: Metabolism (Formation/Degradation) of TrpGlnGln | 2 H2O + Tryptophanyl-Glutaminyl-Glutamine → 2 glutamine + tryptophan | cytosol | - | - | - Closed in the default model.
MAR11173: Metabolism (Formation/Degradation) of TrpGluGly | 2 H2O + Tryptophanyl-Glutamyl-Glycine → glutamate + glycine + tryptophan | cytosol | - | - | - Closed in the default model.
MAR11174: Metabolism (Formation/Degradation) of TrpGluLeu | 2 H2O + Tryptophanyl-Glutamyl-Leucine → glutamate + leucine + tryptophan | cytosol | - | - | - Closed in the default model.
MAR11175: Metabolism (Formation/Degradation) of TrpGluPro | 2 H2O + Tryptophanyl-Glutamyl-Proline → glutamate + proline + tryptophan | cytosol | - | - | - Closed in the default model.
MAR11176: Metabolism (Formation/Degradation) of TrpGlutyr | 2 H2O + Tryptophanyl-Glutamyl-Tyrosine → glutamate + tryptophan + tyrosine | cytosol | - | - | - Closed in the default model.
MAR11179: Metabolism (Formation/Degradation) of TrpGlyVal | 2 H2O + Tryptophanyl-Glycyl-Valine → glycine + tryptophan + valine | cytosol | - | - | - Closed in the default model.
MAR11180: Metabolism (Formation/Degradation) of TrpHisMet | 2 H2O + Tryptophanyl-Histidyl-Methionine → histidine + methionine + tryptophan | cytosol | - | - | - Closed in the default model.
MAR11181: Metabolism (Formation/Degradation) of TrpIleLys | 2 H2O + Tryptophanyl-Isoleucyl-Lysine → isoleucine + lysine + tryptophan | cytosol | - | - | - Closed in the default model.
MAR11182: Metabolism (Formation/Degradation) of TrpIleTrp | 2 H2O + Tryptophanyl-Isoleucyl-Tryptophan → isoleucine + 2 tryptophan | cytosol | - | - | - Closed in the default model.
MAR11183: Metabolism (Formation/Degradation) of TrpLeuVal | 2 H2O + Tryptophanyl-Leucyl-Valine → leucine + tryptophan + valine | cytosol | - | - | - Closed in the default model.
MAR11184: Metabolism (Formation/Degradation) of TrpLys | H2O + Tryptophanyl-Lysine → lysine + tryptophan | cytosol | - | - | - Closed in the default model.
MAR11185: Metabolism (Formation/Degradation) of TrpMetArg | 2 H2O + Tryptophanyl-Methionyl-Arginine → arginine + methionine + tryptophan | cytosol | - | - | - Closed in the default model.
MAR11186: Metabolism (Formation/Degradation) of TrpMetVal | 2 H2O + Tryptophanyl-Methionyl-Valine → methionine + tryptophan + valine | cytosol | - | - | - Closed in the default model.
MAR11187: Metabolism (Formation/Degradation) of TrpPhe | H2O + Tryptophanyl-Phenylalanine → phenylalanine + tryptophan | cytosol | - | - | - Closed in the default model.
MAR11189: Metabolism (Formation/Degradation) of TrpProLeu | 2 H2O + Tryptophanyl-Prolyl-Leucine → leucine + proline + tryptophan | cytosol | - | - | - Closed in the default model.
MAR11190: Metabolism (Formation/Degradation) of TrpProVal | 2 H2O + Tryptophanyl-Prolyl-Valine → proline + tryptophan + valine | cytosol | - | - | - Closed in the default model.
MAR11191: Metabolism (Formation/Degradation) of TrpSertyr | 2 H2O + Tryptophanyl-Seryl-Tyrosine → serine + tryptophan + tyrosine | cytosol | - | - | - Closed in the default model.
MAR11192: Metabolism (Formation/Degradation) of TrpThrGlu | 2 H2O + Tryptophanyl-Threonyl-Glutamate → glutamate + threonine + tryptophan | cytosol | - | - | - Closed in the default model.
MAR11193: Metabolism (Formation/Degradation) of TrpThrIle | 2 H2O + Tryptophanyl-Threonyl-Isoleucine → isoleucine + threonine + tryptophan | cytosol | - | - | - Closed in the default model.
MAR11194: Metabolism (Formation/Degradation) of TrpThrtyr | 2 H2O + Tryptophanyl-Threonyl-Tyrosine → threonine + tryptophan + tyrosine | cytosol | - | - | - Closed in the default model.
MAR11195: Metabolism (Formation/Degradation) of TrptyrGln | 2 H2O + Tryptophanyl-Tyrosyl-Glutamine → glutamine + tryptophan + tyrosine | cytosol | - | - | - Closed in the default model.
MAR11196: Metabolism (Formation/Degradation) of Trptyrtyr | 2 H2O + Tryptophanyl-Tyrosyl-Tyrosine → tryptophan + 2 tyrosine | cytosol | - | - | - Closed in the default model.
MAR11197: Metabolism (Formation/Degradation) of TrpValAsp | 2 H2O + Tryptophanyl-Valyl-Aspartate → aspartate + tryptophan + valine | cytosol | - | - | - Closed in the default model.
MAR11198: Metabolism (Formation/Degradation) of TyrAla | H2O + Tyrosyl-Alanine → alanine + tyrosine | cytosol | - | - | - Closed in the default model.
MAR11199: Metabolism (Formation/Degradation) of TyrAlaPhe | 2 H2O + Tyrosyl-Alaninyl-Phenylalanine → alanine + phenylalanine + tyrosine | cytosol | - | - | - Closed in the default model.
MAR11200: Metabolism (Formation/Degradation) of TyrArgGlu | 2 H2O + Tyrosyl-Arginyl-Glutamate → arginine + glutamate + tyrosine | cytosol | - | - | - Closed in the default model.
MAR11201: Metabolism (Formation/Degradation) of TyrArgSer | 2 H2O + Tyrosyl-Arginyl-Serine → arginine + serine + tyrosine | cytosol | - | - | - Closed in the default model.
MAR11202: Metabolism (Formation/Degradation) of TyrAspArg | 2 H2O + Tyrosyl-Aspartyl-Arginine → arginine + aspartate + tyrosine | cytosol | - | - | - Closed in the default model.
MAR11203: Metabolism (Formation/Degradation) of TyrCysGly | 2 H2O + Tyrosyl-Cysteinyl-Glycine → cysteine + glycine + tyrosine | cytosol | - | - | - Closed in the default model.
MAR11204: Metabolism (Formation/Degradation) of TyrCysThr | 2 H2O + Tyrosyl-Cysteinyl-Threonine → cysteine + threonine + tyrosine | cytosol | - | - | - Closed in the default model.
MAR11205: Metabolism (Formation/Degradation) of TyrGlu | H2O + Tyrosyl-Glutamate → glutamate + tyrosine | cytosol | - | - | - Closed in the default model.
MAR11206: Metabolism (Formation/Degradation) of TyrLeuArg | 2 H2O + Tyrosyl-Leucyl-Arginine → arginine + leucine + tyrosine | cytosol | - | - | - Closed in the default model.
MAR11207: Metabolism (Formation/Degradation) of TyrPhetyr | 2 H2O + Tyrosyl-Phenylalanyl-Tyrosine → phenylalanine + 2 tyrosine | cytosol | - | - | - Closed in the default model.
MAR11208: Metabolism (Formation/Degradation) of TyrThr | H2O + Tyrosyl-Threonine → threonine + tyrosine | cytosol | - | - | - Closed in the default model.
MAR11209: Metabolism (Formation/Degradation) of TyrTrpPhe | 2 H2O + Tyrosyl-Tryptophanyl-Phenylalanine → phenylalanine + tryptophan + tyrosine | cytosol | - | - | - Closed in the default model.
MAR11210: Metabolism (Formation/Degradation) of Tyrtyr | H2O + Tyrosyl-Tyrosine → 2 tyrosine | cytosol | - | - | - Closed in the default model.
MAR11211: Metabolism (Formation/Degradation) of TyrValMet | 2 H2O + Tyrosyl-Valyl-Methionine → methionine + tyrosine + valine | cytosol | - | - | - Closed in the default model.
MAR11212: Metabolism (Formation/Degradation) of ValArgGly | 2 H2O + Valyl-Arginyl-Glycine → arginine + glycine + valine | cytosol | - | - | - Closed in the default model.
MAR11213: Metabolism (Formation/Degradation) of ValHisAsn | 2 H2O + Valyl-Histidyl-Asparagine → asparagine + histidine + valine | cytosol | - | - | - Closed in the default model.
MAR11214: Metabolism (Formation/Degradation) of ValLeuPhe | 2 H2O + Valyl-Leucyl-Phenylalanine → leucine + phenylalanine + valine | cytosol | - | - | - Closed in the default model.
MAR11215: Metabolism (Formation/Degradation) of ValLystyr | 2 H2O + Valyl-Lysyl-Tyrosine → lysine + tyrosine + valine | cytosol | - | - | - Closed in the default model.
MAR11216: Metabolism (Formation/Degradation) of ValPheArg | 2 H2O + Valyl-Phenylalanyl-Arginine → arginine + phenylalanine + valine | cytosol | - | - | - Closed in the default model.
MAR11217: Metabolism (Formation/Degradation) of ValProTrp | 2 H2O + Valyl-Prolyl-Tryptophan → proline + tryptophan + valine | cytosol | - | - | - Closed in the default model.
MAR11218: Metabolism (Formation/Degradation) of ValSerArg | 2 H2O + Valyl-Seryl-Arginine → arginine + serine + valine | cytosol | - | - | - Closed in the default model.
MAR11219: Metabolism (Formation/Degradation) of ValTrpPhe | 2 H2O + Valyl-Tryptophanyl-Phenylalanine → phenylalanine + tryptophan + valine | cytosol | - | - | - Closed in the default model.
MAR11220: Metabolism (Formation/Degradation) of ValTrpVal | 2 H2O + Valyl-Tryptophanyl-Valine → tryptophan + 2 valine | cytosol | - | - | - Closed in the default model.
MAR11221: Metabolism (Formation/Degradation) of ValVal | H2O + Valyl-Valine → 2 valine | cytosol | - | - | - Closed in the default model.
MAR11222: Metabolism (Formation/Degradation) of TrpGlyAsp | 2 H2O + Tryptophanyl-Glycyl-Aspartate → aspartate + glycine + tryptophan | cytosol | - | - | - Closed in the default model.